One subsystem of LF_bin_14_pep (JianfengLiu1/Biohydrogen_GEMs_iMeta), a genome-scale metabolic model of an organism or community that the file does not name: 5 reactions and 4 genes.
The model file names no subsystems; reactions are grouped by the subsystem or pathway that their identifiers have in BiGG, VMH, KEGG or MetaCyc, so a group may be only a fragment of its pathway.

1. Murein polymerizing transglycosylase
   2 Undecaprenyl-diphospho-N-acetylmuramoyl-(N-acetylglucosamine)-L-ala-D-glu-meso-2,6-diaminopimeloyl-D-ala-D-ala [cytosol] => 2 H+ [cytosol] + Two linked disacharide pentapeptide murein units (uncrosslinked, middle of chain) [periplasm] + 2 Undecaprenyl diphosphate [cytosol]
   Genes: LF_bin_14_GM000513 or LF_bin_14_GM000516 or (LF_bin_14_GM000125 and LF_bin_14_GM000516)

2. Murein crosslinking transpeptidase 1A:(A2pm->D-ala) (periplasm)
   Two linked disacharide pentapeptide murein units (uncrosslinked, middle of chain) => D-Alanine + Two disacharide linked murein units, pentapeptide crosslinked tetrapeptide (A2pm->D-ala) (middle of chain)  (periplasm)
   Genes: LF_bin_14_GM000500

3. Murein L,D-carboxypeptidase (murein5px4p) (periplasm), EC 3.4.17.13
   H2O + Two disacharide linked murein units, pentapeptide crosslinked tetrapeptide (A2pm->D-ala) (middle of chain) => D-Alanyl-D-alanine + Two disacharide linked murein units, tripeptide crosslinked tetrapeptide (A2pm->D-ala) (middle of chain)  (periplasm)

4. Murein crosslinking transpeptidase 1B:(A2pm->A2pm) (periplasm)
   Two linked disacharide pentapeptide murein units (uncrosslinked, middle of chain) => D-Alanyl-D-alanine + Two disacharide linked murein units, pentapeptide corsslinked tripeptide (A2pm->A2pm) (middle of chain)  (periplasm)
   Genes: LF_bin_14_GM000500

5. Murein L,D-carboxypeptidase (murein5px3p) (periplasm), EC 3.4.17.13
   H2O + Two disacharide linked murein units, pentapeptide corsslinked tripeptide (A2pm->A2pm) (middle of chain) => D-Alanyl-D-alanine + Two disacharide linked murein units, tripeptide crosslinked tripeptide (A2pm->A2pm) (middle of chain)  (periplasm)

Genes: LF_bin_14_GM000500, LF_bin_14_GM000513, LF_bin_14_GM000516, LF_bin_14_GM000125

Subsystem: Murein Biosynthesis